Sulfur metabolism in Acinetobacter baumannii strain 470.3357
Subsystem of iCN718 strain model 470.3357, a genome-scale metabolic model of Acinetobacter baumannii strain 470.3357. It holds 6 reactions and 6 genes.

1. Sulfate adenylyltransferase (SADT), EC 2.7.7.4
   ATP C10H12N5O13P3 + H+ + Sulfate → Adenosine 5'-phosphosulfate + Diphosphate  (cytosol)
   Genes: ABAYE2790 and ABAYE2791

2. Adenylyl-sulfate kinase (ADSK), EC 2.7.1.25
   Adenosine 5'-phosphosulfate + ATP C10H12N5O13P3 → ADP C10H12N5O10P2 + H+ + 3'-Phosphoadenylyl sulfate  (cytosol)
   Genes: ABAYE2790

3. Phosphoadenylyl-sulfate reductase (thioredoxin) (PAPSR), EC 1.8.4.8
   3'-Phosphoadenylyl sulfate + Reduced thioredoxin → 2 H+ + Adenosine 3',5'-bisphosphate + Sulfite + Oxidized thioredoxin  (cytosol)
   Genes: ABAYE0709

4. 3',5'-bisphosphate nucleotidase (BPNT), EC 3.1.3.7, 3.1.3.97
   H2O + Adenosine 3',5'-bisphosphate → AMP C10H12N5O7P + Phosphate  (cytosol)
   Genes: ABAYE2037

5. Sulfite reductase (NADPH2) (SULR), EC 1.8.1.2
   5 H+ + 3 Nicotinamide adenine dinucleotide phosphate - reduced + Sulfite → 3 H2O + Hydrogen sulfide + 3 Nicotinamide adenine dinucleotide phosphate  (cytosol)
   Genes: ABAYE0634 or ABAYE0682

6. SULRSI
   3 H2O + 3 Nicotinamide adenine dinucleotide phosphate + Selenite → 4 H+ + 3 Nicotinamide adenine dinucleotide phosphate - reduced + Selenate  (cytosol)
   Genes: ABAYE0634

Genes: ABAYE2790, ABAYE2791, ABAYE0709, ABAYE0634, ABAYE0682, ABAYE2037